Aminoacyl-tRNA biosynthesis in Gardnerella vaginalis ATCC 14019
Subsystem of 525284.18 (emmamglass/Gardnerella_Pangenome), a genome-scale metabolic model of Gardnerella vaginalis ATCC 14019. It holds 19 reactions and 24 genes.
The model file names no subsystems; reactions are grouped by the subsystem or pathway that their identifiers have in BiGG, VMH, KEGG or MetaCyc, so a group may be only a fragment of its pathway.
The model names genes by KEGG entries, such as gvg:HMPREF0421_20832. These are probably homologs, not this organism's own genes.

reaction | equation | compartment | EC | gene rule | PMID
rxn30161_c: Aspartyl-tRNA synthetase | ATP + L-Aspartate + tRNA(Asp) <-> PPi + AMP + L-Aspartyl-tRNA(Asp) + H+ | cytosol | 6.1.1.12, 6.1.1.23 | gvg:HMPREF0421_20832 | -
rxn30401_c: Isoleucyl-tRNA synthetase | L-Isoleucine + tRNA(Ile) + ATP <-> L-Isoleucyl-tRNA(Ile) + PPi + AMP + H+ | cytosol | 6.1.1.5 | gvg:HMPREF0421_20485 | -
rxn30164_c: L-Lysine:tRNALys ligase (AMP-forming) | L-Lysine + tRNA(Lys) + ATP <-> L-Lysyl-tRNA + PPi + AMP | cytosol | 6.1.1.6 | gvg:HMPREF0421_20537 or mul:MUL_1626 | -
rxn06445_c: L-Proline:tRNA(Pro) ligase (AMP-forming) | tRNA(Pro) + ATP + L-Proline <-> L-Prolyl-tRNA(Pro) + PPi + AMP + 2 H+ | cytosol | 6.1.1.15 | gvg:HMPREF0421_20938 | -
rxn35534_c: L-Valine:tRNAVal ligase (AMP-forming) | tRNA(Val) + ATP + L-Valine <-> L-Valyl-tRNA(Val) + PPi + AMP + H+ | cytosol | 6.1.1.9 | gvg:HMPREF0421_21319 | -
rxn30443_c: L-Tryptophan -tRNA(Trp) ligase (AMP-forming) | L-Tryptophan + tRNA(Trp) + ATP <-> L-Tryptophanyl-tRNA(Trp) + PPi + AMP + H+ | cytosol | 6.1.1.2 | gvg:HMPREF0421_20153 | -
rxn34556_c: Alanine---Trna Ligase | tRNA(Ala) + ATP + L-Alanine <-> L-Alanyl-tRNA + PPi + AMP + H+ | cytosol | 6.1.1.7 | gvg:HMPREF0421_21093 | -
rxn30163_c: L-Phenylalanine:tRNA(Ala) ligase (AMP-forming) | tRNA(Phe) + ATP + L-Phenylalanine <-> L-Phenylalanyl-tRNA(Phe) + PPi + AMP + H+ | cytosol | 6.1.1.20 | gva:HMPREF0424_0672 or gvg:HMPREF0421_20584 or gvg:HMPREF0421_20586 | -
rxn35213_c: Glycine:tRNA(Gly) ligase (AMP-forming) | tRNA(Gly) + ATP + Glycine <-> Glycyl-tRNA(Gly) + PPi + AMP + H+ | cytosol | 6.1.1.14 | gvg:HMPREF0421_20511 | -
rxn30394_c: Histidyl-tRNA synthetase | L-Histidine + tRNA(His) + ATP <-> L-Histidyl-tRNA(His) + PPi + AMP + H+ | cytosol | 6.1.1.21 | gvg:HMPREF0421_20833 | -
rxn30352_c: Arginyl-tRNA synthetase | L-Arginine + tRNA(Arg) + ATP <-> L-Arginyl-tRNA + PPi + AMP + H+ | cytosol | 6.1.1.19 | gvg:HMPREF0421_21318 | -
rxn06435_c: L-Cysteine:tRNA(Cys) ligase (AMP-forming) | tRNA(Cys) + ATP + L-Cysteine <-> L-Cysteinyl-tRNA(Cys) + PPi + AMP + H+ | cytosol | 6.1.1.16 | gvg:HMPREF0421_21138 | -
rxn30165_c: L-Methionine:tRNAMet ligase (AMP-forming) | tRNA(Met) + ATP + L-Methionine <-> PPi + AMP + H+ + L-Methionyl-tRNA | cytosol | 6.1.1.10 | gvg:HMPREF0421_20283 | -
rxn30168_c: L-Leucine:tRNA(Leu) ligase (AMP-forming) | tRNA(Leu) + ATP + L-Leucine <-> L-Leucyl-tRNA + PPi + AMP + H+ | cytosol | 6.1.1.4 | gvg:HMPREF0421_20733 | -
rxn30167_c: L-Tyrosine:tRNA(Tyr) ligase (AMP-forming) | tRNA(Tyr) + ATP + L-Tyrosine <-> L-Tyrosyl-tRNA(Tyr) + PPi + AMP + H+ | cytosol | 6.1.1.1 | gvg:HMPREF0421_20590 | -
rxn30166_c: L-Threonine:tRNA(Thr) ligase (AMP-forming) | tRNA(Thr) + ATP + L-Threonine <-> L-Threonyl-tRNA(Thr) + PPi + AMP + 2 H+ | cytosol | 6.1.1.3 | gvg:HMPREF0421_20690 | -
rxn06446_c: L-Serine:tRNA(Ser) ligase (AMP-forming) | tRNA(Ser) + ATP + L-Serine <-> L-Seryl-tRNA(Ser) + PPi + AMP + 2 H+ | cytosol | 6.1.1.11 | gvg:HMPREF0421_20415 | -
rxn10534_c: Glu-Trna(Gln):L-Glutamine Amido-Ligase(Adp-Forming) | Glu-tRNA(Gln) + H2O + ATP + L-Glutamine <-> Gln-tRNA(Gln) + ADP + Phosphate + L-Glutamate + H+ | cytosol | 6.3.5.7 | gvg:HMPREF0421_20063 or gvg:HMPREF0421_20065 or nac:AQV86_03005 or gvg:HMPREF0421_20064 | -
rxn11595_c: Asp-tRNA(Asn):L-glutamine amido-ligase (ADP-forming) | Asn-tRNA(Asn) + ADP + Phosphate + L-Glutamate + 2 H+ <-> Asp-tRNA(Asn) + H2O + ATP + L-Glutamine | cytosol | 6.3.5.6 | gvg:HMPREF0421_20063 or gvg:HMPREF0421_20065 or nac:AQV86_03005 or gvg:HMPREF0421_20064 | -